One subsystem of ST32111_grampos_2022gapclosed (jeremymchacon/comets_protocols), a genome-scale metabolic model of an organism or community that the file does not name: 6 reactions and 7 genes.
The model file names no subsystems; reactions are grouped by the subsystem or pathway that their identifiers have in BiGG, VMH, KEGG or MetaCyc, so a group may be only a fragment of its pathway.

1. Lysine oxygenase, EC 1.13.12.2
   L-Lysine + O2 -> CO2 + H+ + H2O + 5-Aminopentanamide  (cytosol)
   Genes: ST2785558615

2. APENTAMAH, EC 3.5.1.30
   H2O + 5-Aminopentanamide -> 5-Aminopentanoate + Ammonia  (cytosol)
   Genes: ST2785558614

3. 5-aminopentanoate:2-oxoglutarate aminotransferase, EC 2.6.1.48
   2-Oxoglutarate + 5-Aminopentanoate <-> L-Glutamate + 5-Oxopentanoate  (cytosol)
   Genes: G_ST2785556189 or ST2785556277

4. Glutarate-semialdehyde:NAD+ oxidoreductase, EC 1.2.1.20
   H2O + NAD+ + 5-Oxopentanoate -> 2 H+ + NADH + Glutarate  (cytosol)
   Genes: G_ST2785558159 or ST2785559112

5. Glutaryl-CoA synthetase, EC 6.2.1.6
   ATP + CoA + Glutarate -> ADP + Phosphate + Glutaryl-CoA  (cytosol)

6. Glutaryl-CoA dehydrogenase (citosol), EC 1.3.99.7
   FAD + H+ + Glutaryl-CoA -> Crotonoyl-CoA + CO2 + FADH2  (cytosol)
   Genes: ST2785558289

Genes: ST2785558614, G_ST2785556189, ST2785556277, ST2785558289, ST2785558615, G_ST2785558159, ST2785559112

Subsystem: Lysine metabolism